# Cardiolipin Biosynthesis CL(10:0/14:1(9Z)/18:1(9Z)/22:1(9Z)) (PW004657)

Organism: Saccharomyces cerevisiae S288C
Source: YMDB

## Reactions of these enzymes among the pathway's metabolites
1. PA(10:0/14:1(9Z)) + Hydrogen Ion + Cytidine triphosphate => Pyrophosphate + CDP-DG(10:0/14:1(9Z)); enzyme: Phosphatidate cytidylyltransferase (CDS1), Phosphatidate cytidylyltransferase, mitochondrial (TAM41)
2. CDP-DG(10:0/14:1(9Z)) + Glycerol 3-phosphate => PGP(16:0/16:0) + Hydrogen Ion + Cytidine monophosphate; enzyme: CDP-diacylglycerol--glycerol-3-phosphate 3-phosphatidyltransferase (PGS1)
3. PGP(16:0/16:0) + water => phosphate + PG(16:0/16:0); enzyme: Phosphatidylglycerophosphatase GEP4, mitochondrial (GEP4)
4. PG(16:0/16:0) + CDP-DG(18:1(9Z)/22:1(9Z)) => Cytidine monophosphate + Hydrogen Ion + CL(10:0/14:1(9Z)/18:1(9Z)/22:1(9Z)); enzyme: Cardiolipin synthase (CRD1)
5. CL(10:0/14:1(9Z)/18:1(9Z)/22:1(9Z)) => 1-MLCL(0:0/10:0/14:1(9Z)/18:1(9Z)); enzyme: Cld1p (N1P9W4)
6. 2-MLCL(10:0/14:1(9Z)/18:1(9Z)/0:0) => CL(10:0/14:1(9Z)/18:1(9Z)/22:1(9Z)); enzyme: Taz1p (N1NWI7)

## Proteins
Probable 1-acyl-sn-glycerol-3-phosphate acyltransferase (SLC1, YDL052C, P33333); Glycerol-3-phosphate O-acyltransferase 1 (GPT1, YBL011W, P32784); Glycerol-3-phosphate O-acyltransferase 2 (GPT2, YKR067W, P36148); Lysophospholipid acyltransferase (ALE1, YOR175C, Q08548); CDP-diacylglycerol--glycerol-3-phosphate 3-phosphatidyltransferase (PGS1, YCL004W, P25578); Phosphatidate cytidylyltransferase (CDS1, YBR029C, P38221); Cardiolipin synthase (CRD1, YDL142C, Q07560); Lipase 5 (TGL5, YOR081C, Q12043); Lipase 4 (TGL4, YKR089C, P36165); Phosphatidylglycerophosphatase GEP4, mitochondrial (GEP4, YHR100C, P38812); Taz1p (N1NWI7); Cld1p (N1P9W4); Mitochondrial distribution and morphology protein 35 (MDM35, YKL053C-A, O60200); Mitochondrial distribution and morphology protein 10 (MDM10, YAL010C, P18409); Maintenance of mitochondrial morphology protein 1 (MMM1, YLL006W, P41800); Mitochondrial distribution and morphology protein 34 (MDM34, YGL219C, P53083); Phosphatidate cytidylyltransferase, mitochondrial (TAM41, YGR046W, P53230); Protein UPS1, mitochondrial (UPS1, YLR193C, Q05776); Lysophosphatidic acid:oleoyl-CoA acyltransferase 1 (LOA1, YPR139C, Q06508); Mitochondrial distribution and morphology protein 12 (MDM12, YOL009C, Q92328)

## Metabolites
Coenzyme A; Glycerol 3-phosphate; Pyrophosphate; LPA(16:0/0:0); Cytidine triphosphate; Palmityl-CoA; Dihydroxyacetone phosphate; Cytidine monophosphate; NADPH; NADP; hexadec-2-enoyl-CoA; palmitoyl-CoA; hydron; water; phosphate; PA(16:0/16:1(9Z)); CL(10:0/14:1(9Z)/18:1(9Z)/22:1(9Z)); 1-MLCL(0:0/10:0/14:1(9Z)/18:1(9Z)); 2-MLCL(10:0/14:1(9Z)/18:1(9Z)/0:0); CDP-DG(10:0/14:1(9Z)); CDP-DG(18:1(9Z)/22:1(9Z)); PA(10:0/14:1(9Z)); PGP(16:0/16:0); PG(16:0/16:0); Glycerone phosphate